One subsystem of KBase model GCF_000186265.1, a genome-scale metabolic model of Cellulophaga algicola DSM 14237: 91 reactions and 12 genes.
The model file names no subsystems; reactions are grouped by the subsystem or pathway that their identifiers have in BiGG, VMH, KEGG or MetaCyc, so a group may be only a fragment of its pathway.

1. Lysophospholipase L1 (2-acylglycerophosphoethanolamine, n-C16:1) (periplasm), EC 3.1.1.5
   H2O + 1-Acyl-sn-glycero-3-phosphoethanolamine hexadec-9-enoyl <-> H+ + Glycerophosphoethanolamine + hexadecenoate  (cytosol)
   Genes: CELAL_RS15445

2. Lysophospholipase L2 (2-acylglycerophosphoethanolamine, n-C12:0), EC 3.1.1.5
   H2O + 2-Acyl-sn-glycero-3-phosphoethanolamine dodecanoyl <-> H+ + Glycerophosphoethanolamine + ddca  (cytosol)
   Genes: CELAL_RS15445

3. Lysophospholipase L1 (2-acylglycerophosphoethanolamine, n-C18:1) (periplasm), EC 3.1.1.5
   H2O + L-2-Lysophosphatidylethanolamine <-> H+ + Glycerophosphoethanolamine + octadecenoate  (cytosol)
   Genes: CELAL_RS15445

4. Lysophospholipase L2 (2-acylglycerophosphoethanolamine, n-C16:0), EC 3.1.1.5
   H2O + 2-Acyl-sn-glycero-3-phosphoethanolamine (n-C16:0) <-> H+ + Palmitate + Glycerophosphoethanolamine  (cytosol)
   Genes: CELAL_RS15445

5. Lysophospholipase L1 (2-acylglycerophosphotidate, n-C16:0) (periplasm), EC 3.1.1.5
   H2O + 1-hexadecanoyl-sn-glycerol 3-phosphate <-> 2 H+ + Glycerol-3-phosphate + Palmitate  (cytosol)
   Genes: CELAL_RS15445

6. Lysophospholipase L2 (2-acylglycerophosphotidate, n-C12:0), EC 3.1.1.5
   H2O + 2-dodecanoyl-sn-glycerol 3-phosphate <-> 2 H+ + Glycerol-3-phosphate + ddca  (cytosol)
   Genes: CELAL_RS15445

7. Lysophospholipase L1 (2-acylglycerophosphotidate, n-C12:0) (periplasm), EC 3.1.1.5
   H2O + 1-dodecanoyl-sn-glycerol 3-phosphate <-> H+ + Glycerol-3-phosphate + ddca  (cytosol)
   Genes: CELAL_RS15445

8. Lysophospholipase L2 (2-acylglycerophosphotidate, n-C18:1), EC 3.1.1.5
   H2O + 2-octadec-11-enoyl-sn-glycerol 3-phosphate <-> 2 H+ + Glycerol-3-phosphate + octadecenoate  (cytosol)
   Genes: CELAL_RS15445

9. Lysophospholipase L1 (2-acylglycerophosphotidate, n-C18:1) (periplasm), EC 3.1.1.5
   H2O + 1-octadec-11-enoyl-sn-glycerol 3-phosphate <-> 2 H+ + Glycerol-3-phosphate + octadecenoate  (cytosol)
   Genes: CELAL_RS15445

10. sn-Glycerol-3-phosphate:NADP+ 2-oxidoreductase, EC 1.1.1.94
   NADP + Glycerol-3-phosphate <-> NADPH + H+ + Glycerone-phosphate  (cytosol)
   Genes: CELAL_RS06060

11. sn-Glycerol-3-phosphate:NAD+ 2-oxidoreductase, EC 1.1.1.8, 1.1.1.94
   NAD + Glycerol-3-phosphate <-> NADH + H+ + Glycerone-phosphate  (cytosol)
   Genes: CELAL_RS06060

12. sn-Glycerol-3-phosphate:(acceptor) 2-oxidoreductase, EC 1.1.5.3, 1.1.99.5
   FAD + H+ + Glycerol-3-phosphate <-> Glycerone-phosphate + FADH2  (cytosol)
   Genes: CELAL_RS03710

13. Phosphatidylglycerol synthase (n-C16:0), EC 2.7.8.5
   Glycerol-3-phosphate + CDP-1,2-dihexadecanoylglycerol <-> CMP + Phosphatidylglycerophosphate dihexadecanoyl  (cytosol)
   Genes: CELAL_RS19000

14. Phosphatidylglycerol synthase (n-C18:1), EC 2.7.8.5
   Glycerol-3-phosphate + CDP-1,2-dioctadec-11-enoylglycerol <-> CMP + Phosphatidylglycerophosphate dioctadec-11-enoyl  (cytosol)
   Genes: CELAL_RS19000

15. Lysophospholipase L2 (2-acylglycerophosphotidate, n-C18:0), EC 3.1.1.5
   H2O + 2-octadecanoyl-sn-glycerol 3-phosphate <-> 2 H+ + Glycerol-3-phosphate + ocdca  (cytosol)
   Genes: CELAL_RS15445

16. Lysophospholipase L1 (2-acylglycerophosphotidate, n-C18:0) (periplasm), EC 3.1.1.5
   H2O + 1-octadecanoyl-sn-glycerol 3-phosphate <-> H+ + Glycerol-3-phosphate + ocdca  (cytosol)
   Genes: CELAL_RS15445

17. Lysophospholipase L2 (2-acylglycerophosphotidate, n-C16:1), EC 3.1.1.5
   H2O + 2-hexadec-9-enoyl-sn-glycerol 3-phosphate <-> 2 H+ + Glycerol-3-phosphate + hexadecenoate  (cytosol)
   Genes: CELAL_RS15445

18. Phosphatidylglycerol synthase (n-C18:0), EC 2.7.8.5
   Glycerol-3-phosphate + CDP-1,2-dioctadecanoylglycerol <-> CMP + Phosphatidylglycerophosphate dioctadecanoyl  (cytosol)
   Genes: CELAL_RS19000

19. phosphatidylglycerol phosphate phosphatase (n-C18:0), EC 3.1.3.27
   H2O + Phosphatidylglycerophosphate dioctadecanoyl -> Phosphate + H+ + Phosphatidylglycerol dioctadecanoyl  (cytosol)

20. Lysophospholipase L2 (2-acylglycerophosphotidate, n-C16:0), EC 3.1.1.5
   H2O + 2-hexadecanoyl-sn-glycerol 3-phosphate <-> 2 H+ + Glycerol-3-phosphate + Palmitate  (cytosol)
   Genes: CELAL_RS15445

21. Phosphatidylglycerol synthase (n-C14:1), EC 2.7.8.5
   Glycerol-3-phosphate + CDP-1,2-ditetradec-7-enoylglycerol <-> CMP + Phosphatidylglycerophosphate ditetradec-7-enoyl  (cytosol)
   Genes: CELAL_RS19000

22. Lysophospholipase L2 (2-acylglycerophosphotidate, n-C14:0), EC 3.1.1.5
   H2O + 2-tetradecanoyl-sn-glycerol 3-phosphate <-> 2 H+ + Glycerol-3-phosphate + Myristic acid  (cytosol)
   Genes: CELAL_RS15445

23. Phosphatidylglycerol synthase (n-C14:0), EC 2.7.8.5
   Glycerol-3-phosphate + CDP-1,2-ditetradecanoylglycerol <-> CMP + Phosphatidylglycerophosphate ditetradecanoyl  (cytosol)
   Genes: CELAL_RS19000

24. Lysophospholipase L1 (2-acylglycerophosphotidate, n-C16:1) (periplasm), EC 3.1.1.5
   H2O + 1-hexadec-9-enoyl-sn-glycerol 3-phosphate <-> 2 H+ + Glycerol-3-phosphate + hexadecenoate  (cytosol)
   Genes: CELAL_RS15445

25. Lysophospholipase L1 (2-acylglycerophosphotidate, n-C14:0) (periplasm), EC 3.1.1.5
   H2O + 1-tetradecanoyl-sn-glycerol 3-phosphate <-> H+ + Glycerol-3-phosphate + Myristic acid  (cytosol)
   Genes: CELAL_RS15445

26. Phosphatidylglycerol synthase (n-C12:0), EC 2.7.8.5
   Glycerol-3-phosphate + CDP-1,2-didodecanoylglycerol <-> CMP + Phosphatidylglycerophosphate didodecanoyl  (cytosol)
   Genes: CELAL_RS19000

27. Phosphatidylglycerol synthase (n-C16:1), EC 2.7.8.5
   Glycerol-3-phosphate + CDP-1,2-dihexadec-9-enoylglycerol <-> CMP + Phosphatidylglycerophosphate dihexadec-9-enoyl  (cytosol)
   Genes: CELAL_RS19000

28. Lysophospholipase L2 (2-acylglycerophosphoethanolamine, n-C14:0), EC 3.1.1.5
   H2O + 2-Acyl-sn-glycero-3-phosphoethanolamine tetradecanoyl <-> H+ + Glycerophosphoethanolamine + Myristic acid  (cytosol)
   Genes: CELAL_RS15445

29. Lysophospholipase L2 (2-acylglycerophosphoethanolamine, n-C18:1), EC 3.1.1.5
   H2O + 2-Acyl-sn-glycero-3-phosphoethanolamine octadec-11-enoyl <-> H+ + Glycerophosphoethanolamine + octadecenoate  (cytosol)
   Genes: CELAL_RS15445

30. Lysophospholipase L2 (2-acylglycerophosphoethanolamine, n-C18:0), EC 3.1.1.5
   H2O + 2-Acyl-sn-glycero-3-phosphoethanolamine (n-C18:0) <-> H+ + Glycerophosphoethanolamine + ocdca  (cytosol)
   Genes: CELAL_RS15445

31. Lysophospholipase L1 (2-acylglycerophosphoethanolamine, n-C14:0) (periplasm), EC 3.1.1.5
   H2O + 1-Acyl-sn-glycero-3-phosphoethanolamine tetradecanoyl <-> H+ + Glycerophosphoethanolamine + Myristic acid  (cytosol)
   Genes: CELAL_RS15445

32. Lysophospholipase L1 (2-acylglycerophosphoethanolamine, n-C12:0) (periplasm), EC 3.1.1.5
   H2O + 1-Acyl-sn-glycero-3-phosphoethanolamine dodecanoyl <-> H+ + Glycerophosphoethanolamine + ddca  (cytosol)
   Genes: CELAL_RS15445

33. sn-Glycero-3-phosphoethanolamine glycerophosphohydrolase, EC 3.1.4.2, 3.1.4.46
   H2O + Glycerophosphoethanolamine -> H+ + Glycerol-3-phosphate + Aminoethanol  (cytosol)
   Genes: CELAL_RS04825

34. Lysophospholipase L1 (2-acylglycerophosphoethanolamine, n-C16:0) (periplasm), EC 3.1.1.5
   H2O + 1-Acyl-sn-glycero-3-phosphoethanolamine hexadecanoyl <-> H+ + Palmitate + Glycerophosphoethanolamine  (cytosol)
   Genes: CELAL_RS15445

35. Lysophospholipase L1 (2-acylglycerophosphoglycerol, n-C16:0) (periplasm), EC 3.1.1.5
   H2O + 1-Acyl-sn-glycero-3-phosphoglycerol hexadecanoyl <-> H+ + Palmitate + Glycerophosphoglycerol  (cytosol)
   Genes: CELAL_RS15445

36. Lysophospholipase L2 (2-acylglycerophosphoglycerol, n-C16:0), EC 3.1.1.5
   H2O + 2-Acyl-sn-glycero-3-phosphoglycerol hexadecanoyl <-> H+ + Palmitate + Glycerophosphoglycerol  (cytosol)
   Genes: CELAL_RS15445

37. Glycerophosphodiester phosphodiesterase (Glycerophosphoglycerol), EC 3.1.4.46
   H2O + Glycerophosphoglycerol -> H+ + Glycerol-3-phosphate + Glycerol  (cytosol)
   Genes: CELAL_RS04825

38. Lysophospholipase L1 (2-acylglycerophosphoglycerol, n-C16:1) (periplasm), EC 3.1.1.5
   H2O + 1-Acyl-sn-glycero-3-phosphoglycerol hexadec-9-enoyl <-> H+ + Glycerophosphoglycerol + hexadecenoate  (cytosol)
   Genes: CELAL_RS15445

39. Lysophospholipase L2 (2-acylglycerophosphoglycerol, n-C12:0), EC 3.1.1.5
   H2O + 2-Acyl-sn-glycero-3-phosphoglycerol dodecanoyl <-> H+ + ddca + Glycerophosphoglycerol  (cytosol)
   Genes: CELAL_RS15445

40. Lysophospholipase L1 (2-acylglycerophosphoglycerol, n-C12:0) (periplasm), EC 3.1.1.5
   H2O + 1-Acyl-sn-glycero-3-phosphoglycerol dodecanoyl <-> H+ + ddca + Glycerophosphoglycerol  (cytosol)
   Genes: CELAL_RS15445

41. Lysophospholipase L1 (2-acylglycerophosphoglycerol, n-C18:0) (periplasm), EC 3.1.1.5
   H2O + 1-Acyl-sn-glycero-3-phosphoglycerol octadecanoyl <-> H+ + ocdca + Glycerophosphoglycerol  (cytosol)
   Genes: CELAL_RS15445

42. Lysophospholipase L2 (2-acylglycerophosphoglycerol, n-C18:0), EC 3.1.1.5
   H2O + 2-Acyl-sn-glycero-3-phosphoglycerol octadecanoyl <-> H+ + ocdca + Glycerophosphoglycerol  (cytosol)
   Genes: CELAL_RS15445

43. Lysophospholipase L1 (2-acylglycerophosphoglycerol, n-C14:1) (periplasm), EC 3.1.1.5
   H2O + 1-Acyl-sn-glycero-3-phosphoglycerol tetradec-7-enoyl <-> H+ + Glycerophosphoglycerol + tetradecenoate  (cytosol)
   Genes: CELAL_RS15445

44. Lysophospholipase L2 (2-acylglycerophosphoglycerol, n-C14:0), EC 3.1.1.5
   H2O + 2-Acyl-sn-glycero-3-phosphoglycerol tetradecanoyl <-> H+ + Glycerophosphoglycerol + Myristic acid  (cytosol)
   Genes: CELAL_RS15445

45. Lysophospholipase L2 (2-acylglycerophosphoglycerol, n-C18:1), EC 3.1.1.5
   H2O + 2-Acyl-sn-glycero-3-phosphoglycerol octadec-11-enoyl <-> H+ + Glycerophosphoglycerol + octadecenoate  (cytosol)
   Genes: CELAL_RS15445

46. Lysophospholipase L1 (2-acylglycerophosphoglycerol, n-C14:0) (periplasm), EC 3.1.1.5
   H2O + 1-Acyl-sn-glycero-3-phosphoglycerol tetradecanoyl <-> H+ + Glycerophosphoglycerol + Myristic acid  (cytosol)
   Genes: CELAL_RS15445

47. Lysophospholipase L1 (2-acylglycerophosphoglycerol, n-C18:1) (periplasm), EC 3.1.1.5
   H2O + 1-Acyl-sn-glycero-3-phosphoglycerol octadec-11-enoyl <-> H+ + Glycerophosphoglycerol + octadecenoate  (cytosol)
   Genes: CELAL_RS15445

48. Lysophospholipase L2 (2-acylglycerophosphoglycerol, n-C16:1), EC 3.1.1.5
   H2O + 2-Acyl-sn-glycero-3-phosphoglycerol hexadec-9-enoyl <-> H+ + Glycerophosphoglycerol + hexadecenoate  (cytosol)
   Genes: CELAL_RS15445

49. Lysophospholipase L2 (2-acylglycerophosphoethanolamine, n-C16:1), EC 3.1.1.5
   H2O + 2-Acyl-sn-glycero-3-phosphoethanolamine hexadec-9-enoyl <-> H+ + Glycerophosphoethanolamine + hexadecenoate  (cytosol)
   Genes: CELAL_RS15445

50. Lysophospholipase L1 (2-acylglycerophosphoethanolamine, n-C14:1) (periplasm), EC 3.1.1.5
   H2O + 1-Acyl-sn-glycero-3-phosphoethanolamine tetradec-7-enoyl <-> H+ + Glycerophosphoethanolamine + tetradecenoate  (cytosol)
   Genes: CELAL_RS15445

51. 1-tetradecanoyl-sn-glycerol 3-phosphate O-acyltransferase (n-C14:0), EC 2.3.1.51
   H+ + Myristoyl-ACP + 1-tetradecanoyl-sn-glycerol 3-phosphate -> ACP + 1,2-ditetradecanoyl-sn-glycerol 3-phosphate  (cytosol)
   Genes: CELAL_RS07565 and CELAL_RS08545

52. CDP-diacylglycerol synthetase (n-C14:0), EC 2.7.7.41
   CTP + 1,2-ditetradecanoyl-sn-glycerol 3-phosphate <-> PPi + H+ + CDP-1,2-ditetradecanoylglycerol  (cytosol)
   Genes: CELAL_RS18995 and CELAL_RS11535

53. Phosphatidylserine syntase (n-C14:0), EC 2.7.8.8
   L-Serine + CDP-1,2-ditetradecanoylglycerol -> CMP + 2 H+ + phosphatidylserine ditetradecanoyl  (cytosol)
   Genes: CELAL_RS13315

54. Phosphatidylserine decarboxylase (n-C14:0), EC 4.1.1.65
   2 H+ + phosphatidylserine ditetradecanoyl <-> CO2 + phosphatidylethanolamine ditetradecanoyl  (cytosol)
   Genes: CELAL_RS11530

55. diacylglycerol kinase (n-C14:0), EC 2.7.1.107
   ATP + 1,2-Diacyl-sn-glycerol ditetradecanoyl <-> ADP + 1,2-ditetradecanoyl-sn-glycerol 3-phosphate  (cytosol)
   Genes: CELAL_RS18055

56. diacylglycerol kinase (n-C14:1), EC 2.7.1.107
   ATP + 1,2-Diacyl-sn-glycerol ditetradec-7-enoyl <-> ADP + 1,2-ditetradec-7-enoyl-sn-glycerol 3-phosphate  (cytosol)
   Genes: CELAL_RS18055

57. CDP-diacylglycerol synthetase (n-C14:1), EC 2.7.7.41
   CTP + 1,2-ditetradec-7-enoyl-sn-glycerol 3-phosphate <-> PPi + H+ + CDP-1,2-ditetradec-7-enoylglycerol  (cytosol)
   Genes: CELAL_RS18995 and CELAL_RS11535

58. Phosphatidylserine syntase (n-C14:1), EC 2.7.8.8
   L-Serine + CDP-1,2-ditetradec-7-enoylglycerol -> CMP + 2 H+ + phosphatidylserine ditetradec-7-enoyl  (cytosol)
   Genes: CELAL_RS13315

59. Phosphatidylserine decarboxylase (n-C14:1), EC 4.1.1.65
   2 H+ + phosphatidylserine ditetradec-7-enoyl <-> CO2 + phosphatidylethanolamine ditetradec-7-enoyl  (cytosol)
   Genes: CELAL_RS11530

60. 1-tetradecanoyl-sn-glycerol 3-phosphate O-acyltransferase (n-C12:0), EC 2.3.1.51
   H+ + Dodecanoyl-ACP + 1-dodecanoyl-sn-glycerol 3-phosphate -> ACP + 1,2-didodecanoyl-sn-glycerol 3-phosphate  (cytosol)
   Genes: CELAL_RS07565 and CELAL_RS08545

61. CDP-diacylglycerol synthetase (n-C12:0), EC 2.7.7.41
   CTP + 1,2-didodecanoyl-sn-glycerol 3-phosphate <-> PPi + H+ + CDP-1,2-didodecanoylglycerol  (cytosol)
   Genes: CELAL_RS18995 and CELAL_RS11535

62. Phosphatidylserine syntase (n-C12:0), EC 2.7.8.8
   L-Serine + CDP-1,2-didodecanoylglycerol -> CMP + 2 H+ + phosphatidylserine didodecanoyl  (cytosol)
   Genes: CELAL_RS13315

63. Phosphatidylserine decarboxylase (n-C12:0), EC 4.1.1.65
   2 H+ + phosphatidylserine didodecanoyl <-> CO2 + phosphatidylethanolamine didodecanoyl  (cytosol)
   Genes: CELAL_RS11530

64. diacylglycerol kinase (n-C12:0), EC 2.7.1.107
   ATP + 1,2-Diacyl-sn-glycerol didodecanoyl <-> ADP + 1,2-didodecanoyl-sn-glycerol 3-phosphate  (cytosol)
   Genes: CELAL_RS18055

65. sn-Glycero-3-phosphocholine glycerophosphohydrolase, EC 3.1.4.2, 3.1.4.46
   H2O + Glycerophosphocholine -> H+ + Glycerol-3-phosphate + Choline  (cytosol)
   Genes: CELAL_RS04825

66. diacylglycerol kinase (n-C18:1), EC 2.7.1.107
   ATP + 1,2-Diacyl-sn-glycerol dioctadec-11-enoyl <-> ADP + 1,2-dioctadec-11-enoyl-sn-glycerol 3-phosphate  (cytosol)
   Genes: CELAL_RS18055

67. CDP-diacylglycerol synthetase (n-C18:1), EC 2.7.7.41
   CTP + 1,2-dioctadec-11-enoyl-sn-glycerol 3-phosphate <-> PPi + H+ + CDP-1,2-dioctadec-11-enoylglycerol  (cytosol)
   Genes: CELAL_RS18995 and CELAL_RS11535

68. Phosphatidylserine syntase (n-C18:1), EC 2.7.8.8
   L-Serine + CDP-1,2-dioctadec-11-enoylglycerol -> CMP + 2 H+ + phosphatidylserine dioctadec-11-enoyl  (cytosol)
   Genes: CELAL_RS13315

69. Phosphatidylserine decarboxylase (n-C18:1), EC 4.1.1.65
   2 H+ + phosphatidylserine dioctadec-11-enoyl <-> CO2 + phosphatidylethanolamine dioctadec-11-enoyl  (cytosol)
   Genes: CELAL_RS11530

70. diacylglycerol kinase (n-C16:0), EC 2.7.1.107
   ATP + 1,2-Diacyl-sn-glycerol dihexadecanoyl <-> ADP + 1,2-dihexadecanoyl-sn-glycerol 3-phosphate  (cytosol)
   Genes: CELAL_RS18055

71. CDP-diacylglycerol synthetase (n-C16:0), EC 2.7.7.41
   CTP + 1,2-dihexadecanoyl-sn-glycerol 3-phosphate <-> PPi + H+ + CDP-1,2-dihexadecanoylglycerol  (cytosol)
   Genes: CELAL_RS18995 and CELAL_RS11535

72. Phosphatidylserine syntase (n-C16:0), EC 2.7.8.8
   L-Serine + CDP-1,2-dihexadecanoylglycerol -> CMP + 2 H+ + phosphatidylserine dihexadecanoyl  (cytosol)
   Genes: CELAL_RS13315

73. Phosphatidylserine decarboxylase (n-C16:0), EC 4.1.1.65
   2 H+ + phosphatidylserine dihexadecanoyl <-> CO2 + phosphatidylethanolamine dihexadecanoyl  (cytosol)
   Genes: CELAL_RS11530

74. 1-hexadecanoyl-sn-glycerol 3-phosphate O-acyltransferase (n-C16:0), EC 2.3.1.51
   H+ + Palmitoyl-ACP + 1-hexadecanoyl-sn-glycerol 3-phosphate -> ACP + 1,2-dihexadecanoyl-sn-glycerol 3-phosphate  (cytosol)
   Genes: CELAL_RS07565 and CELAL_RS08545

75. Lysophospholipase L1 (2-acylglycerophosphotidate, n-C14:1) (periplasm), EC 3.1.1.5
   H2O + 1-tetradec-7-enoyl-sn-glycerol 3-phosphate -> 2 H+ + Glycerol-3-phosphate + tetradecenoate  (cytosol)
   Genes: CELAL_RS15445

76. 1-tetradec-7-enoyl-sn-glycerol 3-phosphate O-acyltransferase (n-C14:1), EC 2.3.1.51
   H+ + Tetradecenoyl-ACP + 1-tetradec-7-enoyl-sn-glycerol 3-phosphate -> ACP + 1,2-ditetradec-7-enoyl-sn-glycerol 3-phosphate  (cytosol)
   Genes: CELAL_RS07565 and CELAL_RS08545

77. Lysophospholipase L2 (2-acylglycerophosphoglycerol, n-C14:1), EC 3.1.1.5
   H2O + 2-Acyl-sn-glycero-3-phosphoglycerol tetradec-7-enoyl -> H+ + Glycerophosphoglycerol + tetradecenoate  (cytosol)
   Genes: CELAL_RS15445

78. diacylglycerol kinase (n-C18:0), EC 2.7.1.107
   ATP + 1,2-Diacyl-sn-glycerol dioctadecanoyl <-> ADP + 1,2-dioctadecanoyl-sn-glycerol 3-phosphate  (cytosol)
   Genes: CELAL_RS18055

79. CDP-diacylglycerol synthetase (n-C18:0), EC 2.7.7.41
   CTP + 1,2-dioctadecanoyl-sn-glycerol 3-phosphate <-> PPi + H+ + CDP-1,2-dioctadecanoylglycerol  (cytosol)
   Genes: CELAL_RS18995 and CELAL_RS11535

80. Phosphatidylserine syntase (n-C18:0), EC 2.7.8.8
   L-Serine + CDP-1,2-dioctadecanoylglycerol -> CMP + 2 H+ + phosphatidylserine dioctadecanoyl  (cytosol)
   Genes: CELAL_RS13315

81. Phosphatidylserine decarboxylase (n-C18:0), EC 4.1.1.65
   2 H+ + phosphatidylserine dioctadecanoyl <-> CO2 + phosphatidylethanolamine dioctadecanoyl  (cytosol)
   Genes: CELAL_RS11530

82. 1-octadec-7-enoyl-sn-glycerol 3-phosphate O-acyltransferase (n-C18:1), EC 2.3.1.51
   H+ + Octadecenoyl-ACP + 1-octadec-11-enoyl-sn-glycerol 3-phosphate -> ACP + 1,2-dioctadec-11-enoyl-sn-glycerol 3-phosphate  (cytosol)
   Genes: CELAL_RS07565 and CELAL_RS08545

83. Lysophospholipase L2 (2-acylglycerophosphoethanolamine, n-C14:1), EC 3.1.1.5
   H2O + 2-Acyl-sn-glycero-3-phosphoethanolamine tetradec-7-enoyl -> H+ + Glycerophosphoethanolamine + tetradecenoate  (cytosol)
   Genes: CELAL_RS15445

84. 1-octadecanoyl-sn-glycerol 3-phosphate O-acyltransferase (n-C18:0), EC 2.3.1.51
   2 H+ + Octadecanoyl-ACP + 1-octadecanoyl-sn-glycerol 3-phosphate -> ACP + 1,2-dioctadecanoyl-sn-glycerol 3-phosphate  (cytosol)
   Genes: CELAL_RS07565 and CELAL_RS08545

85. 1-hexadec-7-enoyl-sn-glycerol 3-phosphate O-acyltransferase (n-C16:1), EC 2.3.1.51
   H+ + Hexadecenoyl-ACP + 1-hexadec-9-enoyl-sn-glycerol 3-phosphate -> ACP + 1,2-dihexadec-9-enoyl-sn-glycerol 3-phosphate  (cytosol)
   Genes: CELAL_RS07565 and CELAL_RS08545

86. CDP-diacylglycerol synthetase (n-C16:1), EC 2.7.7.41
   CTP + 1,2-dihexadec-9-enoyl-sn-glycerol 3-phosphate <-> PPi + H+ + CDP-1,2-dihexadec-9-enoylglycerol  (cytosol)
   Genes: CELAL_RS18995 and CELAL_RS11535

87. Phosphatidylserine syntase (n-C16:1), EC 2.7.8.8
   L-Serine + CDP-1,2-dihexadec-9-enoylglycerol -> CMP + 2 H+ + phosphatidylserine dihexadec-9-enoyl  (cytosol)
   Genes: CELAL_RS13315

88. Phosphatidylserine decarboxylase (n-C16:1), EC 4.1.1.65
   2 H+ + phosphatidylserine dihexadec-9-enoyl <-> CO2 + phosphatidylethanolamine dihexadec-9enoyl  (cytosol)
   Genes: CELAL_RS11530

89. diacylglycerol kinase (n-C16:1), EC 2.7.1.107
   ATP + 1,2-Diacyl-sn-glycerol dihexadec-9-enoyl <-> ADP + 1,2-dihexadec-9-enoyl-sn-glycerol 3-phosphate  (cytosol)
   Genes: CELAL_RS18055

90. Lysophospholipase L1 (2-acylglycerophosphoethanolamine, n-C18:0) (periplasm), EC 3.1.1.5
   H2O + H+ + L-2-Lysophosphatidylethanolamine -> Glycerophosphoethanolamine + ocdca  (cytosol)
   Genes: CELAL_RS15445

91. Lysophospholipase L2 (2-acylglycerophosphotidate, n-C14:1), EC 3.1.1.5
   H2O + 2-tetradec-7-enoyl-sn-glycerol 3-phosphate -> 2 H+ + Glycerol-3-phosphate + tetradecenoate  (cytosol)
   Genes: CELAL_RS15445

Subsystem: Glycerophospholipid metabolism